MetaCyc:myo-inositol biosynthesis in an organism or community that the file does not name
Subsystem of Model Exported from COBRA Toolbox (emilpaulitz/PCM), a genome-scale metabolic model of an organism or community that the file does not name. It holds 3 reactions and 2 genes.

reaction | equation | compartment | EC | gene rule | PMID
R07324: 1D-myo-inositol-3-phosphate lyase (isomerizing) | D-Glucose 6-phosphate + 0.44695 prot_standard -> 1D-myo-Inositol 3-phosphate | chloroplast | 5.5.1.4 | - | -
R01187_EXP_1: 1D-myo-inositol 3-phosphate phosphohydrolase | H2O, water + 1D-myo-Inositol 3-phosphate + 0.0419206 prot_Q94F00 -> Orthophosphate + 2 H+, proton + myo-Inositol | chloroplast | 3.1.3.25 | At1g31190 | -
R01187_EXP_2: 1D-myo-inositol 3-phosphate phosphohydrolase | H2O, water + 1D-myo-Inositol 3-phosphate + 0.03963 prot_Q6NPM8 -> Orthophosphate + 2 H+, proton + myo-Inositol | chloroplast | 3.1.3.25 | At4g39120 | -